Nucleotide Salvage Pathway in Synechocystis sp. PCC 6803
Subsystem of model_without_propensities (StochSS/GillesPy2), a genome-scale metabolic model of Synechocystis sp. PCC 6803. It holds 39 reactions and 26 genes.
The model file names no subsystems; reactions are grouped by the subsystem or pathway that their identifiers have in BiGG, VMH, KEGG or MetaCyc, so a group may be only a fragment of its pathway.

- AMP + ATP <=> 2 ADP in the cytosplasm. adenylate kinase (EC 2.7.4.3), encoded by sll1059.
- ATP => 3',5'-Cyclic AMP, Adenosine 3[-,5[-cyclic monophosphate, Cyclic adenylic acid + Diphosphate in the cytosplasm. adenylate cyclase (EC 4.6.1.1), encoded by sll1161.
- ADPribose + H2O => AMP + 2 H+ + alpha-D-Ribose 5-phosphate in the cytosplasm. ADPribose diphosphatase (EC 3.6.1.13), encoded by sll1054 or slr1134.
- AMP + H2O => Adenine + alpha-D-Ribose 5-phosphate in the cytosplasm. AMP nucleosidase (EC 3.2.2.4), no gene assigned.
- Adenine + 5-Phospho-alpha-D-ribose 1-diphosphate => AMP + Diphosphate in the cytosplasm. adenine phosphoribosyltransferase (EC 2.4.2.7, 2.4.2.8), encoded by sll1430.
- Adenosine + Phosphate <=> Adenine + alpha-D-Ribose 1-phosphate in the cytosplasm. purine-nucleoside phosphorylase (Adenosine) (EC 2.4.2.1), no gene assigned.
- Cytosine + H2O + H+ => Ammonium + Uracil in the cytosplasm. Cytosine deaminase (EC 3.5.4.1), encoded by slr1237.
- 5-Phospho-alpha-D-ribose 1-diphosphate + Uracil => Diphosphate + UMP in the cytosplasm. uracil phosphoribosyltransferase (EC 2.4.2.9), encoded by sll1035 or sll0368.
- ATP + UMP <=> ADP + UDP in the cytosplasm. UMP kinase (EC 2.7.4.14, 2.7.4.22, 2.7.4.4), encoded by sll1249.
- ATP + CMP <=> ADP + CDP in the cytosplasm. cytidylate kinase (CMP) (EC 2.7.4.14, 2.7.4.25), encoded by sll1249.
- ATP + CDP <=> ADP + CTP in the cytosplasm. nucleoside-diphosphate kinase (ATP_CDP) (EC 2.7.4.6), encoded by sll1852.
- CTP + H2O => CMP + H+ + Diphosphate in the cytosplasm. Nucleoside triphosphate pyrophosphorylase (ctp) (EC 3.6.1.65, 3.6.1.8, 3.6.1.9), encoded by sll1005.
- CDP + H+ + Phosphoenolpyruvate => CTP + Pyruvate in the cytosplasm. pyruvate kinase(4) (EC 2.7.1.40), encoded by sll0587 or sll1275.
- CDP + Reduced thioredoxin => dCDP + H2O + Oxidized thioredoxin in the cytosplasm. ribonucleoside-diphosphate reductase (CDP) (EC 1.17.4.1), encoded by slr1164 and slr0591.
- ATP + dCDP <=> ADP + dCTP in the cytosplasm. nucleoside-diphosphate kinase (ATP_dCDP) (EC 2.7.4.6), encoded by sll1852.
- dCTP + H2O + H+ => dUTP + Ammonium in the cytosplasm. dCTP deaminase (EC 3.5.4.13), encoded by sll1258.
- ATP + dUDP <=> ADP + dUTP in the cytosplasm. nucleoside-diphosphate kinase (ATP_dUDP) (EC 2.7.4.6), encoded by sll1852.
- GTP => 3',5'-Cyclic GMP + Diphosphate in the cytosplasm. guanylate cyclase (EC 4.6.1.1, 4.6.1.2), encoded by slr1991 or sll0646.
- ATP + GDP <=> ADP + GTP in the cytosplasm. nucleoside-diphosphate kinase (ATP_GDP) (EC 2.7.4.6), encoded by sll1852.
- ATP + UDP <=> ADP + UTP in the cytosplasm. nucleoside-diphosphate kinase (ATP_UDP) (EC 2.7.4.6), encoded by sll1852.
- H2O + UTP => H+ + Diphosphate + UMP in the cytosplasm. Nucleoside triphosphate pyrophosphorylase (utp) (EC 3.6.1.8, 3.6.1.9), encoded by sll1005.
- ATP + H+ + Nicotinate D-ribonucleotide <=> Deamino-NAD+ + Diphosphate in the cytosplasm. nicotinate-nucleotide adenylyltransferase reversible (EC 2.7.7.1, 2.7.7.18), encoded by slr0787 or sll1916.
- H+ + Phosphoenolpyruvate + UDP => Pyruvate + UTP in the cytosplasm. pyruvate kinase(2) (EC 2.7.1.40), encoded by sll0587 or sll1275.
- GDP + H+ + Phosphoenolpyruvate => GTP + Pyruvate in the cytosplasm. pyruvate kinase(3) (EC 2.7.1.40), encoded by sll0587 or sll1275.
- ADP + Reduced thioredoxin => dADP + H2O + Oxidized thioredoxin in the cytosplasm. ribonucleoside-diphosphate reductase (ADP) (EC 1.17.4.1), encoded by slr1164 and slr0591.
- ATP + dADP <=> ADP + dATP in the cytosplasm. nucleoside-diphosphate kinase (ATP_dADP) (EC 2.7.4.6), encoded by sll1852.
- GDP + Reduced thioredoxin => dGDP + H2O + Oxidized thioredoxin in the cytosplasm. ribonucleoside-diphosphate reductase (GDP) (EC 1.17.4.1), encoded by slr1164 and slr0591.
- ATP + dGDP <=> ADP + dGTP in the cytosplasm. nucleoside-diphosphate kinase (ATP_dGDP) (EC 2.7.4.6), encoded by sll1852.
- dGTP + H2O => Deoxyguanosine + Inorganic triphosphate in the cytosplasm. Nucleoside triphosphate tripolyhydrolase (EC 3.1.5.1), encoded by sll0398.
- Reduced thioredoxin + UDP => dUDP + H2O + Oxidized thioredoxin in the cytosplasm. ribonucleoside-diphosphate reductase (UDP) (EC 1.17.4.1), encoded by slr1164 and slr0591.
- ATP + dUMP <=> ADP + dUDP in the cytosplasm. uridylate kinase (dUMP) (EC 2.7.4.13, 2.7.4.4, 2.7.4.9), encoded by slr0379.
- ATP + Thymidine => ADP + dTMP + H+ in the cytosplasm. thymidine kinase (ATP_thymidine) (EC 2.7.1.145, 2.7.1.21), encoded by slr0379.
- ATP + dTMP <=> ADP + dTDP in the cytosplasm. dTMP kinase (EC 2.7.4.12, 2.7.4.13, 2.7.4.9), encoded by slr0379.
- ATP + dTDP <=> ADP + dTTP in the cytosplasm. nucleoside-diphosphate kinase (ATP_dTDP) (EC 2.7.4.6), encoded by sll1852.
- dUMP + 5,10-Methylenetetrahydrofolate => 7,8-Dihydrofolate + dTMP in the cytosplasm. thymidylate synthase (EC 2.1.1.45), encoded by sll1635.
- CMP + H2O => Cytidine + Phosphate in the cytosplasm. 5'-nucleotidase (CMP) (EC 3.1.3.5, 3.1.3.91), encoded by sll1108 or sll1459.
- GTP + H2O => GMP + H+ + Diphosphate in the cytosplasm. Nucleoside triphosphate pyrophosphorylase (gtp) (EC 3.6.1.-, 3.6.1.8, 3.6.1.9), encoded by sll1005.
- ATP + GMP <=> ADP + GDP in the cytosplasm. guanylate kinase (GMP_ATP) (EC 2.7.4.8), encoded by slr1123.
- AMP + H2O => Adenosine + Phosphate in the cytosplasm. 5'-nucleotidase (AMP) (EC 3.1.3.5), encoded by sll1108 or sll1459.